Cardiolipin Biosynthesis CL(i-12:0/i-18:0/20:0/i-21:0) (PW480381)

Organism: Homo sapiens
Category: Metabolic

Summary
Cardiolipin (CL) is an important component of the inner mitochondrial membrane where it constitutes about 20% of the total lipid composition. It is essential for the optimal function of numerous enzymes that are involved in mitochondrial energy metabolism (Wikipedia). Cardiolipin biosynthesis occurs mainly in the mitochondria, but there also exists an alternative synthesis route for CDP-diacylglycerol that takes place in the endoplasmic reticulum. This second route may supplement this pathway. All membrane-localized enzymes are coloured dark green in the image. First, dihydroxyacetone phosphate (or glycerone phosphate) from glycolysis is used by the cytosolic enzyme glycerol-3-phosphate dehydrogenase [NAD(+)] to synthesize sn-glycerol 3-phosphate. Second, the mitochondrial outer membrane enzyme glycerol-3-phosphate acyltransferase esterifies an acyl-group to the sn-1 position of sn-glycerol 3-phosphate to form 1-acyl-sn-glycerol 3-phosphate (lysophosphatidic acid or LPA). Third, the enzyme 1-acyl-sn-glycerol-3-phosphate acyltransferase converts LPA into phosphatidic acid (PA or 1,2-diacyl-sn-glycerol 3-phosphate) by esterifying an acyl-group to the sn-2 position of the glycerol backbone. PA is then transferred to the inner mitochondrial membrane to continue cardiolipin synthesis. Fourth, magnesium-dependent phosphatidate cytidylyltransferase catalyzes the conversion of PA into CDP-diacylglycerol. Fifth, CDP-diacylglycerol--glycerol-3-phosphate 3-phosphatidyltransferase synthesizes phosphatidylglycerophosphate (PGP). Sixth, phosphatidylglycerophosphatase and protein-tyrosine phosphatase dephosphorylates PGP to form phosphatidylglycerol (PG). Last, cardiolipin synthase catalyzes the synthesis of cardiolipin by transferring a phosphatidyl group from a second CDP-diacylglycerol to PG. It requires a divalent metal cation cofactor.

Reactions among these elements
1. Dihydroxyacetone phosphate + NADH => Glycerol 3-phosphate + NAD; enzyme: Glycerol-3-phosphate dehydrogenase [NAD(+)], cytoplasmic (GPD1)
2. Isododecanoyl-CoA + Glycerol 3-phosphate => Coenzyme A + LysoPA(i-12:0/0:0); enzyme: Glycerol-3-phosphate acyltransferase (GPAM)
3. LysoPA(i-12:0/0:0) + Isooctadecanoyl-CoA => PA(i-12:0/i-18:0) + Coenzyme A; enzyme: 1-Acyl-sn-glycerol-3-phosphate acyltransferase epsilon (AGPAT5)
4. Cytidine triphosphate + PA(i-12:0/i-18:0) => Pyrophosphate + CDP-DG(i-12:0/i-18:0); enzyme: Phosphatidate cytidylyltransferase 2 (CDS2)
5. CDP-DG(i-12:0/i-18:0) + Glycerol 3-phosphate => PGP(i-12:0/i-18:0) + Cytidine monophosphate; enzyme: CDP-diacylglycerol--glycerol-3-phosphate 3-phosphatidyltransferase, mitochondrial (PGS1)

Proteins
Glycerol-3-phosphate dehydrogenase [NAD(+)], cytoplasmic (GPD1, P21695); 1-Acyl-sn-glycerol-3-phosphate acyltransferase epsilon (AGPAT5, Q9NUQ2); Phosphatidate cytidylyltransferase 2 (CDS2, O95674); CDP-diacylglycerol--glycerol-3-phosphate 3-phosphatidyltransferase, mitochondrial (PGS1, Q32NB8); Phosphatidylglycerophosphatase and protein-tyrosine phosphatase 1 (PTPMT1, Q8WUK0); Cardiolipin synthase (CRLS1, Q9UJA2); Glycerol-3-phosphate acyltransferase

Genes in the diagram
GPAM

Metabolites
CDP-DG(i-12:0/i-18:0); Coenzyme A; Cytidine monophosphate; Cytidine triphosphate; Dihydroxyacetone phosphate; Glycerol 3-phosphate; Hydrogen Ion; Isododecanoyl-CoA; Isooctadecanoyl-CoA; LysoPA(i-12:0/0:0); NAD; NADH; PA(i-12:0/i-18:0); PG(16:0/16:0); PGP(i-12:0/i-18:0); Phosphate; Pyrophosphate; Water

References
PMID 16678169, PMID 21173190, PMID 22409430, PMID 18238778